Mada106 (Talon-Jost/SynCom): 3,5-dichlorocatechol degradation
Organism: an organism or community that the file does not name
3 reactions and 6 genes.

- H+ + NADH + Maleylacetate → NAD + 3-Oxoadipate in the cytosol. 3-oxoadipate:NAD+ oxidoreductase (EC 1.3.1.32), encoded by gnl_DSMZ_unitig_0_quiver_consensus_1021417_1022877 or gnl_DSMZ_unitig_0_quiver_consensus_1032980_1034398 or gnl_DSMZ_unitig_0_quiver_consensus_1567961_1566486 or gnl_DSMZ_unitig_0_quiver_consensus_2459018_2457528 or gnl_DSMZ_unitig_0_quiver_consensus_2879809_2881311 or gnl_DSMZ_unitig_0_quiver_consensus_3071914_3070475.
- H+ + NADPH + Maleylacetate → NADP + 3-Oxoadipate in the cytosol. 3-oxoadipate:NADP+ oxidoreductase (EC 1.3.1.32), encoded by gnl_DSMZ_unitig_0_quiver_consensus_1021417_1022877 or gnl_DSMZ_unitig_0_quiver_consensus_1032980_1034398 or gnl_DSMZ_unitig_0_quiver_consensus_1567961_1566486 or gnl_DSMZ_unitig_0_quiver_consensus_2459018_2457528 or gnl_DSMZ_unitig_0_quiver_consensus_2879809_2881311 or gnl_DSMZ_unitig_0_quiver_consensus_3071914_3070475.
- H+ + NADH + 5-Methylmaleylacetate → NAD + 2-Methyl-3-oxoadipate in the cytosol. maleylacetate reductase (EC 1.3.1.32), encoded by gnl_DSMZ_unitig_0_quiver_consensus_1021417_1022877 or gnl_DSMZ_unitig_0_quiver_consensus_1032980_1034398 or gnl_DSMZ_unitig_0_quiver_consensus_1567961_1566486 or gnl_DSMZ_unitig_0_quiver_consensus_2459018_2457528 or gnl_DSMZ_unitig_0_quiver_consensus_2879809_2881311 or gnl_DSMZ_unitig_0_quiver_consensus_3071914_3070475.

Genes: gnl_DSMZ_unitig_0_quiver_consensus_1021417_1022877, gnl_DSMZ_unitig_0_quiver_consensus_1032980_1034398, gnl_DSMZ_unitig_0_quiver_consensus_1567961_1566486, gnl_DSMZ_unitig_0_quiver_consensus_2459018_2457528, gnl_DSMZ_unitig_0_quiver_consensus_2879809_2881311, gnl_DSMZ_unitig_0_quiver_consensus_3071914_3070475